One subsystem of KBase model GCF_000732925.1, a genome-scale metabolic model of Amycolatopsis japonica: 6 reactions and 11 genes.
The model file names no subsystems; reactions are grouped by the subsystem or pathway that their identifiers have in BiGG, VMH, KEGG or MetaCyc, so a group may be only a fragment of its pathway.

1. D-erythrose 4-phosphate:NAD+ oxidoreductase, EC 1.2.1.72
   H2O + NAD + D-Erythrose4-phosphate -> NADH + 2 H+ + 4-Phosphoerythronate  (cytosol)
   Genes: gap

2. Pyridoxamine-5'-phosphate:oxygen oxidoreductase (deaminating), EC 1.4.3.5
   H2O + O2 + Pyridoxamine phosphate -> NH3 + Pyridoxal phosphate + H2O2  (cytosol)
   Genes: AJAP_RS00105 and AJAP_RS40770 and AJAP_RS20545 and AJAP_RS02040 and AJAP_RS25580 and pdxH

3. O-Phospho-4-hydroxy-L-threonine phospho-lyase (adding water), EC 4.2.3.1
   H2O + 4-(Phosphonooxy)-threonine -> Phosphate + 4-Hydroxy-L-threonine  (cytosol)
   Genes: thrC and thrC

4. Pyridoxal 5-phosphate synthase
   L-Glutamine + Glyceraldehyde3-phosphate + D-Ribulose5-phosphate -> 3 H2O + Phosphate + Pyridoxal phosphate + L-Glutamate + H+  (cytosol)
   Genes: pdxT or pdxS

5. O-Phospho-4-hydroxy-L-threonine:2-oxoglutarate aminotransferase, EC 2.6.1.52
   2-Oxoglutarate + 4-(Phosphonooxy)-threonine <-> L-Glutamate + 2-Oxo-3-hydroxy-4-phosphobutanoate  (cytosol)
   Genes: serC

6. Pyridoxine 5-phosphate:oxygen oxidoreductase (deaminating), EC 1.4.3.5
   O2 + Pyridoxine phosphate -> Pyridoxal phosphate + H2O2  (cytosol)
   Genes: AJAP_RS00105 and AJAP_RS40770 and AJAP_RS20545 and AJAP_RS02040 and AJAP_RS25580 and pdxH

Genes: gap, AJAP_RS00105, AJAP_RS40770, AJAP_RS20545, AJAP_RS02040, AJAP_RS25580, pdxH, thrC, pdxT, pdxS, serC

Subsystem: Vitamin B6 metabolism